Glutamate metabolism in Acinetobacter baumannii OIFC109
Subsystem of AGORA2 Acinetobacter baumannii OIFC109, a genome-scale metabolic model of Acinetobacter baumannii OIFC109, version 2.01. It holds 10 reactions and 13 genes.

1. glutamate racemase, EC 5.1.1.3
   D-Glutamate ⇌ L-glutamate  (cytosol)
   Genes: 903892.3.1969.peg or 903892.3.1970.peg or 903892.3.3166.peg
   MetaNetX MNXR31606

2. L-Alanine Transaminase, EC 2.6.1.2
   2-Oxoglutarate + L-alanine ⇌ L-glutamate + Pyruvate  (cytosol)
   Genes: 903892.3.59.peg
   Rhea 19456; KEGG R00258; MetaNetX MNXR95698

3. Glutamine Synthetase, EC 6.3.1.2
   ATP + L-glutamate + Ammonium → ADP + L-glutamine + proton + hydrogenphosphate  (cytosol)
   Genes: 903892.3.339_18.peg
   Rhea 16172; KEGG R00253; MetaNetX MNXR100024

4. glutaminase, EC 1.4.1.13, 1.4.7.1, 3.5.1.2, 3.5.1.38, 4.3.3.6, 6.3.4.2, 6.3.5.2, 6.3.5.4, 6.3.5.5
   L-glutamine + Water → L-glutamate + Ammonium  (cytosol)
   Genes: 903892.3.3721.peg
   Rhea 15892; KEGG R00256; MetaNetX MNXR100030

5. glutamate dehydrogenase (NADP), EC 1.4.1.4
   L-glutamate + Water + Nicotinamide adenine dinucleotide phosphate ⇌ 2-Oxoglutarate + proton + Nicotinamide adenine dinucleotide phosphate - reduced + Ammonium  (cytosol)
   Genes: 903892.3.3790_8.peg
   MetaNetX MNXR82980

6. 4-aminobutyrate transaminase, EC 2.6.1.19
   4-Aminobutanoate + 2-Oxoglutarate → L-glutamate + Succinic semialdehyde  (cytosol)
   Genes: ACIN5109_RS13750

7. L-Glutamate:NADP+ oxidoreductase (transaminating), EC 1.4.1.13
   2 L-glutamate + Nicotinamide adenine dinucleotide phosphate ⇌ 2-Oxoglutarate + L-glutamine + proton + Nicotinamide adenine dinucleotide phosphate - reduced  (cytosol)
   Genes: ACIN5109_RS13305 and ACIN5109_RS13300
   MetaNetX MNXR31609

8. glutamate synthase (NADH2), EC 1.4.1.13
   2-Oxoglutarate + L-glutamine + proton + Nicotinamide adenine dinucleotide - reduced → 2 L-glutamate + Nicotinamide adenine dinucleotide  (cytosol)
   Genes: 903892.3.1759_2.peg or 903892.3.1760_1.peg
   MetaNetX MNXR31608

9. 1-pyrroline-5-carboxylate dehydrogenase, EC 1.5.1.12
   1-Pyrroline-5-carboxylate + 2 Water + Nicotinamide adenine dinucleotide → L-glutamate + proton + Nicotinamide adenine dinucleotide - reduced  (cytosol)
   Genes: ACIN5109_RS19025
   MetaNetX MNXR69619

10. 1-pyrroline-5-carboxylate dehydrogenase, EC 1.5.1.12
   L-Glutamate 5-semialdehyde + Water + Nicotinamide adenine dinucleotide → L-glutamate + 2 proton + Nicotinamide adenine dinucleotide - reduced  (cytosol)
   Genes: ACIN5109_RS19025
   MetaNetX MNXR32297

Genes: ACIN5109_RS13750, 903892.3.59.peg, 903892.3.339_18.peg, 903892.3.3790_8.peg, 903892.3.3721.peg, ACIN5109_RS13305, ACIN5109_RS13300, 903892.3.1969.peg, 903892.3.1970.peg, 903892.3.3166.peg, 903892.3.1759_2.peg, 903892.3.1760_1.peg, ACIN5109_RS19025